GCA_030296915.1 (dienerlab/2026_strain_course): trehalose degradation I (low osmolarity)
Organism: an organism or community that the file does not name
39 reactions and 2 genes.

1. ATP:D-fructose 6-phosphotransferase (rxn00547_c0), EC 2.7.1.1, 2.7.1.2
   ATP + D-Fructose → H+ + ADP + D-fructose-6-phosphate  (cytosol)
   Genes: AP028031_1_239
   KEGG R00760; MetaNetX MNXR106668

2. alpha,alpha-Trehalose-6-phosphate phosphoglucohydrolase (rxn00606_c0), EC 3.2.1.93
   H2O + Trehalose 6-phosphate → D-Glucose + D-glucose-6-phosphate  (cytosol)
   Genes: AP028031_1_113
   KEGG R00837, R06113; MetaNetX MNXR104925

3. ATP:D-glucose 6-phosphotransferase (rxn00216_c0), EC 2.7.1.1, 2.7.1.2
   D-Glucose + ATP → H+ + ADP + D-glucose-6-phosphate  (cytosol)
   Genes: AP028031_1_239
   KEGG R00299; MetaNetX MNXR100612

4. ITP:D-glucose 6-phosphotransferase (rxn00518_c0), EC 2.7.1.1, 2.7.1.2
   D-Glucose + ITP → H+ + D-glucose-6-phosphate + IDP  (cytosol)
   Genes: AP028031_1_239
   KEGG R00725; MetaNetX MNXR105324

5. dATP:D-glucose 6-phosphotransferase (rxn00841_c0), EC 2.7.1.1, 2.7.1.2
   D-Glucose + dATP → H+ + D-glucose-6-phosphate + dADP  (cytosol)
   Genes: AP028031_1_239
   KEGG R01139; MetaNetX MNXR105325

6. ITP:D-fructose 6-phosphotransferase (rxn00635_c0), EC 2.7.1.1, 2.7.1.2
   ITP + D-Fructose → H+ + IDP + D-fructose-6-phosphate  (cytosol)
   Genes: AP028031_1_239
   KEGG R00876; MetaNetX MNXR106729

7. dATP:D-fructose 6-phosphotransferase (rxn00842_c0), EC 2.7.1.1, 2.7.1.2
   D-Fructose + dATP → H+ + D-fructose-6-phosphate + dADP  (cytosol)
   Genes: AP028031_1_239
   KEGG R01140; MetaNetX MNXR106836

8. ATP:D-mannose 6-phosphotransferase (rxn00975_c0), EC 2.7.1.1, 2.7.1.2
   ATP + D-Mannose → H+ + ADP + D-mannose-6-phosphate  (cytosol)
   Genes: AP028031_1_239
   KEGG R01326; MetaNetX MNXR95795

9. ITP:D-mannose 6-phosphotransferase (rxn00976_c0), EC 2.7.1.1, 2.7.1.2
   ITP + D-Mannose → H+ + IDP + D-mannose-6-phosphate  (cytosol)
   Genes: AP028031_1_239
   KEGG R01327; MetaNetX MNXR105328

10. dATP:D-mannose 6-phosphotransferase (rxn00978_c0), EC 2.7.1.1, 2.7.1.2
   dATP + D-Mannose → H+ + D-mannose-6-phosphate + dADP  (cytosol)
   Genes: AP028031_1_239
   KEGG R01330; MetaNetX MNXR105329

11. ATP:D-glucosamine 6-phosphotransferase (rxn01439_c0), EC 2.7.1.1, 2.7.1.2
   ATP + GLUM → H+ + ADP + D-Glucosamine phosphate  (cytosol)
   Genes: AP028031_1_239
   KEGG R01961; MetaNetX MNXR100613

12. ITP:D-glucosamine 6-phosphotransferase (rxn01442_c0), EC 2.7.1.1, 2.7.1.2
   ITP + GLUM → H+ + IDP + D-Glucosamine phosphate  (cytosol)
   Genes: AP028031_1_239
   KEGG R01964; MetaNetX MNXR105330

13. dATP:D-glucosamine 6-phosphotransferase (rxn01443_c0), EC 2.7.1.1, 2.7.1.2
   dATP + GLUM → H+ + D-Glucosamine phosphate + dADP  (cytosol)
   Genes: AP028031_1_239
   KEGG R01965; MetaNetX MNXR105331

14. ATP:D-hexose 6-phosphotransferase (rxn02042_c0), EC 2.7.1.1, 2.7.1.2
   ATP + D-Hexose → ADP + D-Hexose 6-phosphate  (cytosol)
   Genes: AP028031_1_239
   KEGG R02848; MetaNetX MNXR107773

15. ITP:D-hexose 6-phosphotransferase (rxn02043_c0), EC 2.7.1.1, 2.7.1.2
   ITP + D-Hexose → IDP + D-Hexose 6-phosphate  (cytosol)
   Genes: AP028031_1_239
   KEGG R02849; MetaNetX MNXR107774

16. dATP:D-hexose 6-phosphotransferase (rxn02044_c0), EC 2.7.1.1, 2.7.1.2
   dATP + D-Hexose → dADP + D-Hexose 6-phosphate  (cytosol)
   Genes: AP028031_1_239
   KEGG R02850; MetaNetX MNXR107775

17. ATP:D-hexose 6-phosphotransferase (rxn02057_c0), EC 2.7.1.1, 2.7.1.2
   ATP + Sorbitol → H+ + ADP + Sorbitol 6-phosphate  (cytosol)
   Genes: AP028031_1_239
   KEGG R02865; MetaNetX MNXR107786

18. ITP:D-hexose 6-phosphotransferase (rxn02059_c0), EC 2.7.1.1, 2.7.1.2
   ITP + Sorbitol → H+ + IDP + Sorbitol 6-phosphate  (cytosol)
   Genes: AP028031_1_239
   KEGG R02867; MetaNetX MNXR107788

19. dATP:D-hexose 6-phosphotransferase (rxn02060_c0), EC 2.7.1.1, 2.7.1.2
   Sorbitol + dATP → H+ + dADP + Sorbitol 6-phosphate  (cytosol)
   Genes: AP028031_1_239
   KEGG R02868; MetaNetX MNXR107789

20. ITP:D-glucose 6-phosphotransferase (rxn15058_c0), EC 2.7.1.1, 2.7.1.2
   ITP + ALPHA-D-GLUCOSE → H+ + IDP + 6-O-phosphonato-alpha-D-glucopyranose  (cytosol)
   Genes: AP028031_1_239

21. R06113 (rxn15074_c0), EC 3.2.1.93
   H2O + Trehalose 6-phosphate → beta-D-Glucose + beta-D-Glucose 6-phosphate  (cytosol)
   Genes: AP028031_1_113

22. ATP:beta-D-glucose 6-phosphotransferase (rxn01169_c0), EC 2.7.1.1, 2.7.1.2
   beta-D-Glucose + ATP → H+ + ADP + beta-D-Glucose 6-phosphate  (cytosol)
   Genes: AP028031_1_239
   KEGG R01600; MetaNetX MNXR107081

23. ITP:D-glucose 6-phosphotransferase (rxn15059_c0), EC 2.7.1.1, 2.7.1.2
   beta-D-Glucose + ITP → H+ + IDP + beta-D-Glucose 6-phosphate  (cytosol)
   Genes: AP028031_1_239

24. dATP:D-glucose 6-phosphotransferase (rxn15149_c0), EC 2.7.1.1, 2.7.1.2
   beta-D-Glucose + dATP → H+ + dADP + beta-D-Glucose 6-phosphate  (cytosol)
   Genes: AP028031_1_239

25. ATP:D-fructose 6-phosphotransferase (rxn15081_c0), EC 2.7.1.1, 2.7.1.2
   ATP + D-Fructose → H+ + ADP + 6-O-phosphonato-beta-D-fructofuranose  (cytosol)
   Genes: AP028031_1_239

26. ITP:D-fructose 6-phosphotransferase (rxn15084_c0), EC 2.7.1.1, 2.7.1.2
   ITP + D-Fructose → H+ + IDP + 6-O-phosphonato-beta-D-fructofuranose  (cytosol)
   Genes: AP028031_1_239

27. dATP:D-glucose 6-phosphotransferase (rxn15148_c0), EC 2.7.1.1, 2.7.1.2
   dATP + ALPHA-D-GLUCOSE → H+ + dADP + 6-O-phosphonato-alpha-D-glucopyranose  (cytosol)
   Genes: AP028031_1_239

28. dATP:D-fructose 6-phosphotransferase (rxn15150_c0), EC 2.7.1.1, 2.7.1.2
   D-Fructose + dATP → H+ + dADP + 6-O-phosphonato-beta-D-fructofuranose  (cytosol)
   Genes: AP028031_1_239

29. ATP:D-mannose 6-phosphotransferase (rxn15173_c0), EC 2.7.1.1, 2.7.1.2
   ATP + ALPHA-D-MANNOSE → H+ + ADP + D-mannose-6-phosphate  (cytosol)
   Genes: AP028031_1_239

30. ATP:D-mannose 6-phosphotransferase (rxn15174_c0), EC 2.7.1.1, 2.7.1.2
   ATP + beta-D-Mannose → H+ + ADP + D-mannose-6-phosphate  (cytosol)
   Genes: AP028031_1_239

31. ITP:D-mannose 6-phosphotransferase (rxn15175_c0), EC 2.7.1.1, 2.7.1.2
   ITP + ALPHA-D-MANNOSE → H+ + IDP + D-mannose-6-phosphate  (cytosol)
   Genes: AP028031_1_239

32. ITP:D-mannose 6-phosphotransferase (rxn15176_c0), EC 2.7.1.1, 2.7.1.2
   ITP + beta-D-Mannose → H+ + IDP + D-mannose-6-phosphate  (cytosol)
   Genes: AP028031_1_239

33. dATP:D-mannose 6-phosphotransferase (rxn15180_c0), EC 2.7.1.1, 2.7.1.2
   dATP + ALPHA-D-MANNOSE → H+ + D-mannose-6-phosphate + dADP  (cytosol)
   Genes: AP028031_1_239

34. dATP:D-mannose 6-phosphotransferase (rxn15181_c0), EC 2.7.1.1, 2.7.1.2
   dATP + beta-D-Mannose → H+ + D-mannose-6-phosphate + dADP  (cytosol)
   Genes: AP028031_1_239

35. ATP:alpha-D-glucose 6-phosphotransferase (rxn15249_c0), EC 2.7.1.1, 2.7.1.2
   ATP + ALPHA-D-GLUCOSE → H+ + ADP + 6-O-phosphonato-alpha-D-glucopyranose  (cytosol)
   Genes: AP028031_1_239

36. ATP:D-glucosamine 6-phosphotransferase (rxn15284_c0), EC 2.7.1.1, 2.7.1.2
   ATP + beta-D-Glucosamine → H+ + ADP + D-Glucosamine phosphate  (cytosol)
   Genes: AP028031_1_239

37. ITP:D-glucosamine 6-phosphotransferase (rxn15287_c0), EC 2.7.1.1, 2.7.1.2
   ITP + beta-D-Glucosamine → H+ + IDP + D-Glucosamine phosphate  (cytosol)
   Genes: AP028031_1_239

38. dATP:D-glucosamine 6-phosphotransferase (rxn15288_c0), EC 2.7.1.1, 2.7.1.2
   dATP + beta-D-Glucosamine → H+ + D-Glucosamine phosphate + dADP  (cytosol)
   Genes: AP028031_1_239

39. ATP:D-fructose 6-phosphotransferase (rxn15435_c0), EC 2.7.1.1, 2.7.1.2
   ATP + FRUCTOSE → H+ + ADP + 6-O-phosphonato-beta-D-fructofuranose  (cytosol)
   Genes: AP028031_1_239